A KEGG organism pathway
Organism: Lactiplantibacillus plantarum 16 (Prokaryotes > Bacteria > Bacilli > Lactiplantibacillus)
Projected from a reference pathway through KEGG orthologs, so not all of it need apply to this organism.

[Reaction sequence 1]
Step 1: Acetyl-[acyl-carrier protein] + Malonyl-[acyl-carrier protein] => Acetoacetyl-[acp]. Acetyl-[acyl-carrier protein] + Malonyl-[acyl-carrier protein] <=> Acetoacetyl-[acp] + CO2 + Acyl-carrier protein (R04355, EC 2.3.1.179). Catalysed by 3-oxoacyl-[acyl-carrier-protein] synthase II: Lp16_1286.
Step 2: Acetoacetyl-[acp] => (3R)-3-Hydroxybutanoyl-[acyl-carrier protein]. (3R)-3-Hydroxybutanoyl-[acyl-carrier protein] + NADP+ <=> Acetoacetyl-[acp] + NADPH + H+ (R04533, EC 1.1.1.100). Catalysed by 3-oxoacyl-[acyl-carrier protein] reductase: Lp16_0142, Lp16_1285, Lp16_2180.
Step 3: (3R)-3-Hydroxybutanoyl-[acyl-carrier protein] => But-2-enoyl-[acyl-carrier protein]. (3R)-3-Hydroxybutanoyl-[acyl-carrier protein] <=> But-2-enoyl-[acyl-carrier protein] + H2O (R04428, EC 4.2.1.59). Catalysed by 3-hydroxyacyl-[acyl-carrier-protein] dehydratase: Lp16_1281, Lp16_1288.
Step 4: But-2-enoyl-[acyl-carrier protein] => Butyryl-[acp]. Butyryl-[acp] + NAD+ <=> But-2-enoyl-[acyl-carrier protein] + NADH + H+ (R04429, EC 1.3.1.9). Catalysed by enoyl-[acyl-carrier protein] reductase I: Lp16_1292. Alternatively: Butyryl-[acp] + NADP+ <=> But-2-enoyl-[acyl-carrier protein] + NADPH + H+ (R04430, EC 1.3.1.10). Catalysed by enoyl-[acyl-carrier protein] reductase I: Lp16_1292.
Step 5: Butyryl-[acp] + Malonyl-[acyl-carrier protein] => 3-Oxohexanoyl-[acp]. Butyryl-[acp] + Malonyl-[acyl-carrier protein] <=> 3-Oxohexanoyl-[acp] + CO2 + Acyl-carrier protein (R04952, EC 2.3.1.179). Catalysed by 3-oxoacyl-[acyl-carrier-protein] synthase II: Lp16_1286.
Step 6: 3-Oxohexanoyl-[acp] => (3R)-3-Hydroxyhexanoyl-[acyl-carrier protein]. (3R)-3-Hydroxyhexanoyl-[acyl-carrier protein] + NADP+ <=> 3-Oxohexanoyl-[acp] + NADPH + H+ (R04953, EC 1.1.1.100). Catalysed by 3-oxoacyl-[acyl-carrier protein] reductase: Lp16_0142, Lp16_1285, Lp16_2180.
Step 7: (3R)-3-Hydroxyhexanoyl-[acyl-carrier protein] => trans-Hex-2-enoyl-[acp]. (3R)-3-Hydroxyhexanoyl-[acyl-carrier protein] <=> trans-Hex-2-enoyl-[acp] + H2O (R04954, EC 4.2.1.59). Catalysed by 3-hydroxyacyl-[acyl-carrier-protein] dehydratase: Lp16_1281, Lp16_1288.
Step 8: trans-Hex-2-enoyl-[acp] => Hexanoyl-[acp]. Hexanoyl-[acp] + NAD+ <=> trans-Hex-2-enoyl-[acp] + NADH + H+ (R04955, EC 1.3.1.9). Catalysed by enoyl-[acyl-carrier protein] reductase I: Lp16_1292. Alternatively: Hexanoyl-[acp] + NADP+ <=> trans-Hex-2-enoyl-[acp] + NADPH + H+ (R04956, EC 1.3.1.10). Catalysed by enoyl-[acyl-carrier protein] reductase I: Lp16_1292.
Step 9: Hexanoyl-[acp] + Malonyl-[acyl-carrier protein] => 3-Oxooctanoyl-[acp]. Hexanoyl-[acp] + Malonyl-[acyl-carrier protein] <=> 3-Oxooctanoyl-[acp] + CO2 + Acyl-carrier protein (R04957, EC 2.3.1.179). Catalysed by 3-oxoacyl-[acyl-carrier-protein] synthase II: Lp16_1286.
Step 10: 3-Oxooctanoyl-[acp] => (3R)-3-Hydroxyoctanoyl-[acyl-carrier protein]. (3R)-3-Hydroxyoctanoyl-[acyl-carrier protein] + NADP+ <=> 3-Oxooctanoyl-[acp] + NADPH + H+ (R04536, EC 1.1.1.100). Catalysed by 3-oxoacyl-[acyl-carrier protein] reductase: Lp16_0142, Lp16_1285, Lp16_2180.
Step 11: (3R)-3-Hydroxyoctanoyl-[acyl-carrier protein] => trans-Oct-2-enoyl-[acp]. (3R)-3-Hydroxyoctanoyl-[acyl-carrier protein] <=> trans-Oct-2-enoyl-[acp] + H2O (R04537, EC 4.2.1.59). Catalysed by 3-hydroxyacyl-[acyl-carrier-protein] dehydratase: Lp16_1281, Lp16_1288.
Step 12: trans-Oct-2-enoyl-[acp] => Octanoyl-[acp]. Octanoyl-[acp] + NAD+ <=> trans-Oct-2-enoyl-[acp] + NADH + H+ (R04958, EC 1.3.1.9). Catalysed by enoyl-[acyl-carrier protein] reductase I: Lp16_1292. Alternatively: Octanoyl-[acp] + NADP+ <=> trans-Oct-2-enoyl-[acp] + NADPH + H+ (R04959, EC 1.3.1.10). Catalysed by enoyl-[acyl-carrier protein] reductase I: Lp16_1292.
Step 13: Octanoyl-[acp] + Malonyl-[acyl-carrier protein] => 3-Oxodecanoyl-[acp]. Octanoyl-[acp] + Malonyl-[acyl-carrier protein] <=> 3-Oxodecanoyl-[acp] + CO2 + Acyl-carrier protein (R04960, EC 2.3.1.179). Catalysed by 3-oxoacyl-[acyl-carrier-protein] synthase II: Lp16_1286.
Step 14: 3-Oxodecanoyl-[acp] => (3R)-3-Hydroxydecanoyl-[acyl-carrier protein]. (3R)-3-Hydroxydecanoyl-[acyl-carrier protein] + NADP+ <=> 3-Oxodecanoyl-[acp] + NADPH (R04534, EC 1.1.1.100). Catalysed by 3-oxoacyl-[acyl-carrier protein] reductase: Lp16_0142, Lp16_1285, Lp16_2180.
Step 15: (3R)-3-Hydroxydecanoyl-[acyl-carrier protein] => trans-Dec-2-enoyl-[acp]. (3R)-3-Hydroxydecanoyl-[acyl-carrier protein] <=> trans-Dec-2-enoyl-[acp] + H2O (R04535, EC 4.2.1.59). Catalysed by 3-hydroxyacyl-[acyl-carrier-protein] dehydratase: Lp16_1281, Lp16_1288.
Step 16: trans-Dec-2-enoyl-[acp] => Decanoyl-[acp]. Decanoyl-[acp] + NAD+ <=> trans-Dec-2-enoyl-[acp] + NADH + H+ (R04961, EC 1.3.1.9). Catalysed by enoyl-[acyl-carrier protein] reductase I: Lp16_1292. Alternatively: Decanoyl-[acp] + NADP+ <=> trans-Dec-2-enoyl-[acp] + NADPH + H+ (R04962, EC 1.3.1.10). Catalysed by enoyl-[acyl-carrier protein] reductase I: Lp16_1292.
Step 17: Decanoyl-[acp] + Malonyl-[acyl-carrier protein] => 3-Oxododecanoyl-[acp]. Decanoyl-[acp] + Malonyl-[acyl-carrier protein] <=> 3-Oxododecanoyl-[acp] + CO2 + Acyl-carrier protein (R04963, EC 2.3.1.179). Catalysed by 3-oxoacyl-[acyl-carrier-protein] synthase II: Lp16_1286.
Step 18: 3-Oxododecanoyl-[acp] => (3R)-3-Hydroxydodecanoyl-[acyl-carrier protein]. (3R)-3-Hydroxydodecanoyl-[acyl-carrier protein] + NADP+ <=> 3-Oxododecanoyl-[acp] + NADPH + H+ (R04964, EC 1.1.1.100). Catalysed by 3-oxoacyl-[acyl-carrier protein] reductase: Lp16_0142, Lp16_1285, Lp16_2180.
Step 19: (3R)-3-Hydroxydodecanoyl-[acyl-carrier protein] => trans-Dodec-2-enoyl-[acp]. (3R)-3-Hydroxydodecanoyl-[acyl-carrier protein] <=> trans-Dodec-2-enoyl-[acp] + H2O (R04965, EC 4.2.1.59). Catalysed by 3-hydroxyacyl-[acyl-carrier-protein] dehydratase: Lp16_1281, Lp16_1288.
Step 20: trans-Dodec-2-enoyl-[acp] => Dodecanoyl-[acyl-carrier protein]. Dodecanoyl-[acyl-carrier protein] + NAD+ <=> trans-Dodec-2-enoyl-[acp] + NADH + H+ (R04724, EC 1.3.1.9). Catalysed by enoyl-[acyl-carrier protein] reductase I: Lp16_1292. Alternatively: Dodecanoyl-[acyl-carrier protein] + NADP+ <=> trans-Dodec-2-enoyl-[acp] + NADPH + H+ (R04725, EC 1.3.1.10). Catalysed by enoyl-[acyl-carrier protein] reductase I: Lp16_1292.
Step 21: Dodecanoyl-[acyl-carrier protein] + Malonyl-[acyl-carrier protein] => 3-Oxotetradecanoyl-[acp]. Dodecanoyl-[acyl-carrier protein] + Malonyl-[acyl-carrier protein] <=> 3-Oxotetradecanoyl-[acp] + CO2 + Acyl-carrier protein (R04726, EC 2.3.1.179). Catalysed by 3-oxoacyl-[acyl-carrier-protein] synthase II: Lp16_1286.
Step 22: 3-Oxotetradecanoyl-[acp] => (3R)-3-Hydroxytetradecanoyl-[acyl-carrier protein]. (3R)-3-Hydroxytetradecanoyl-[acyl-carrier protein] + NADP+ <=> 3-Oxotetradecanoyl-[acp] + NADPH + H+ (R04566, EC 1.1.1.100). Catalysed by 3-oxoacyl-[acyl-carrier protein] reductase: Lp16_0142, Lp16_1285, Lp16_2180.
Step 23: (3R)-3-Hydroxytetradecanoyl-[acyl-carrier protein] => trans-Tetradec-2-enoyl-[acp]. (3R)-3-Hydroxytetradecanoyl-[acyl-carrier protein] <=> trans-Tetradec-2-enoyl-[acp] + H2O (R04568, EC 4.2.1.59). Catalysed by 3-hydroxyacyl-[acyl-carrier-protein] dehydratase: Lp16_1281, Lp16_1288.
Step 24: trans-Tetradec-2-enoyl-[acp] => Tetradecanoyl-[acp]. Tetradecanoyl-[acp] + NAD+ <=> trans-Tetradec-2-enoyl-[acp] + NADH + H+ (R04966, EC 1.3.1.9). Catalysed by enoyl-[acyl-carrier protein] reductase I: Lp16_1292. Alternatively: Tetradecanoyl-[acp] + NADP+ <=> trans-Tetradec-2-enoyl-[acp] + NADPH + H+ (R04967, EC 1.3.1.10). Catalysed by enoyl-[acyl-carrier protein] reductase I: Lp16_1292.
Step 25: Tetradecanoyl-[acp] + Malonyl-[acyl-carrier protein] => 3-Oxohexadecanoyl-[acp]. Tetradecanoyl-[acp] + Malonyl-[acyl-carrier protein] <=> 3-Oxohexadecanoyl-[acp] + CO2 + Acyl-carrier protein (R04968, EC 2.3.1.179). Catalysed by 3-oxoacyl-[acyl-carrier-protein] synthase II: Lp16_1286.
Step 26: 3-Oxohexadecanoyl-[acp] => (3R)-3-Hydroxypalmitoyl-[acyl-carrier protein]. (3R)-3-Hydroxypalmitoyl-[acyl-carrier protein] + NADP+ <=> 3-Oxohexadecanoyl-[acp] + NADPH + H+ (R04543, EC 1.1.1.100). Catalysed by 3-oxoacyl-[acyl-carrier protein] reductase: Lp16_0142, Lp16_1285, Lp16_2180.
Step 27: (3R)-3-Hydroxypalmitoyl-[acyl-carrier protein] => trans-Hexadec-2-enoyl-[acp]. (3R)-3-Hydroxypalmitoyl-[acyl-carrier protein] <=> trans-Hexadec-2-enoyl-[acp] + H2O (R04544, EC 4.2.1.59). Catalysed by 3-hydroxyacyl-[acyl-carrier-protein] dehydratase: Lp16_1281, Lp16_1288.
Step 28: trans-Hexadec-2-enoyl-[acp] => Hexadecanoyl-[acp]. Hexadecanoyl-[acp] + NAD+ <=> trans-Hexadec-2-enoyl-[acp] + NADH + H+ (R04969, EC 1.3.1.9). Catalysed by enoyl-[acyl-carrier protein] reductase I: Lp16_1292. Alternatively: Hexadecanoyl-[acp] + NADP+ <=> trans-Hexadec-2-enoyl-[acp] + NADPH + H+ (R04970, EC 1.3.1.10). Catalysed by enoyl-[acyl-carrier protein] reductase I: Lp16_1292.

[Reaction sequence 2 (genes listed for only part of it)]
Step 1: Acetyl-CoA => Malonyl-CoA. ATP + Acetyl-CoA + HCO3- <=> ADP + Orthophosphate + Malonyl-CoA (R00742, EC 6.4.1.2). Catalysed by acetyl-CoA carboxylase, biotin carboxylase subunit: Lp16_0512, Lp16_1289; acetyl-CoA carboxylase carboxyl transferase subunit alpha: Lp16_0514, Lp16_1291; acetyl-CoA carboxylase carboxyl transferase subunit beta: Lp16_0513, Lp16_1290; acetyl-CoA carboxylase biotin carboxyl carrier protein: Lp16_0322, Lp16_0511, Lp16_1287.
Step 2: Malonyl-CoA => Malonyl-[acyl-carrier protein]. Malonyl-CoA + Acyl-carrier protein <=> CoA + Malonyl-[acyl-carrier protein] (R01626, EC 2.3.1.39). Catalysed by [acyl-carrier-protein] S-malonyltransferase: Lp16_1284.
Step 3: From the substrate of step 1: Acetyl-CoA => Acetyl-[acyl-carrier protein]. Reaction R01624. No gene is listed for this step.
Step 4: Acetyl-[acyl-carrier protein] + Malonyl-[acyl-carrier protein] => Acetoacetyl-[acp]. Reaction R04355 (Lp16_1286), as in step 1 of reaction sequence 1.
  Alternative to steps 3-4: Acetyl-CoA + Malonyl-[acyl-carrier protein] => Acetoacetyl-[acp]. Acetyl-CoA + Malonyl-[acyl-carrier protein] <=> Acetoacetyl-[acp] + CoA + CO2 (R10707, EC 2.3.1.180). Catalysed by 3-oxoacyl-[acyl-carrier-protein] synthase III: Lp16_0510, Lp16_1282.

[Further reactions]
  Hexadecanoyl-[acp] => 3-Oxostearoyl-[acp]. Hexadecanoyl-[acp] + Malonyl-[acyl-carrier protein] <=> 3-Oxostearoyl-[acp] + Acyl-carrier protein + CO2 (R07762, EC 2.3.1.179). Catalysed by 3-oxoacyl-[acyl-carrier-protein] synthase II: Lp16_1286.
  3-Oxostearoyl-[acp] => (3R)-3-Hydroxyoctadecanoyl-[acyl-carrier protein]. 3-Oxostearoyl-[acp] + NADPH + H+ <=> (3R)-3-Hydroxyoctadecanoyl-[acyl-carrier protein] + NADP+ (R07763, EC 1.1.1.100). Catalysed by 3-oxoacyl-[acyl-carrier protein] reductase: Lp16_0142, Lp16_1285, Lp16_2180.
  (3R)-3-Hydroxyoctadecanoyl-[acyl-carrier protein] => (2E)-Octadecenoyl-[acp]. (3R)-3-Hydroxyoctadecanoyl-[acyl-carrier protein] <=> (2E)-Octadecenoyl-[acp] + H2O (R07764, EC 2.3.1.-, 4.2.1.-). Catalysed by 3-hydroxyacyl-[acyl-carrier-protein] dehydratase: Lp16_1281, Lp16_1288.
  (2E)-Octadecenoyl-[acp] => Octadecanoyl-[acyl-carrier protein]. (2E)-Octadecenoyl-[acp] + NADH + H+ <=> Octadecanoyl-[acyl-carrier protein] + NAD+ (R07765, EC 1.3.1.9). Catalysed by enoyl-[acyl-carrier protein] reductase I: Lp16_1292.

This pathway is Fatty acid metabolism - Lactiplantibacillus plantarum 16.
KEGG pathway lpz01212
Class: Pathway map

[Modules complete in this genome]
  Fatty acid biosynthesis, initiation (M00082)
  Fatty acid biosynthesis, elongation (M00083)
